dTDP-rhamnose synthesis in Burkholderia pseudomallei K96243
Subsystem of Burkholderia pseudomallei K96243 SEED model (ModelSEED/ProjectNotebooks), a genome-scale metabolic model of Burkholderia pseudomallei K96243. It holds 4 reactions and 4 genes.

- Glucose-1-phosphate + TTP ⇌ PPi + dTDPglucose in the cytosol. dTTP:alpha-D-glucose-1-phosphate thymidylyltransferase (EC 2.7.7.24), encoded by peg.5037.
- dTDPglucose → H2O + dTDP-4-oxo-6-deoxy-D-glucose in the cytosol. dTDPglucose 4,6-hydro-lyase (EC 4.2.1.46), encoded by peg.5038.
- dTDP-4-oxo-6-deoxy-D-glucose ⇌ dTDP-4-oxo-L-rhamnose in the cytosol. dTDP-4-dehydro-6-deoxy-D-glucose 3,5-epimerase (EC 5.1.3.13), encoded by peg.5036.
- NADP + dTDP-rhamnose ⇌ NADPH + H+ + dTDP-4-oxo-L-rhamnose in the cytosol. dTDP-6-deoxy-L-mannose:NADP+ 4-oxidoreductase (EC 1.1.1.133), encoded by peg.5035.

Genes: peg.5037, peg.5038, peg.5036, peg.5035